Metabolic pathways - Dietzia timorensis (part 5 of 7)
KEGG pathway dtm01100
Organism: Dietzia timorensis (Prokaryotes > Bacteria > Actinomycetota > Dietzia)
Derived from the reference map by orthology, which does not show that the pathway is active here.

[Further reactions]
* Ultra-long-chain di-unsaturated trans-2-enoyl-[acyl-carrier protein] <=> Ultra-long-chain di-unsaturated acyl-[acyl-carrier protein]. Ultra-long-chain di-unsaturated acyl-[acyl-carrier protein] + NAD+ <=> Ultra-long-chain di-unsaturated trans-2-enoyl-[acyl-carrier protein] + NADH + H+ (R13273, EC 1.3.1.118). Catalysed by meromycolic acid enoyl-[acyl-carrier protein] reductase: BJL86_1670.
* 2-Hydroxymuconate <=> gamma-Oxalocrotonate (R03966, EC 5.3.2.6). Catalysed by 4-oxalocrotonate tautomerase: BJL86_1435.
* 2-Hydroxy-5-methyl-cis,cis-muconate <=> 2-Oxo-5-methyl-cis-muconate (R05389, EC 5.3.2.6). Catalysed by 4-oxalocrotonate tautomerase: BJL86_1435.
* OPC8-CoA <=> trans-2-Enoyl-OPC8-CoA. OPC8-CoA + FAD <=> trans-2-Enoyl-OPC8-CoA + FADH2 (R07888, EC 1.3.3.6). Catalysed by acyl-CoA oxidase: BJL86_0510.
* 3-Oxo-OPC8-CoA <=> OPC6-CoA. OPC6-CoA + Acetyl-CoA <=> CoA + 3-Oxo-OPC8-CoA (R07891, EC 2.3.1.16). Catalysed by acetyl-CoA acyltransferase: BJL86_0726, BJL86_0734, BJL86_0315, BJL86_0335, BJL86_0383.
* OPC6-CoA <=> trans-2-Enoyl-OPC6-CoA. OPC6-CoA + FAD <=> trans-2-Enoyl-OPC6-CoA + FADH2 (R07892, EC 1.3.3.6). Catalysed by acyl-CoA oxidase: BJL86_0510.
* 3-Oxo-OPC6-CoA <=> OPC4-CoA. OPC4-CoA + Acetyl-CoA <=> CoA + 3-Oxo-OPC6-CoA (R07895, EC 2.3.1.16). Catalysed by acetyl-CoA acyltransferase: BJL86_0726, BJL86_0734, BJL86_0315, BJL86_0335, BJL86_0383.
* OPC4-CoA <=> trans-2-Enoyl-OPC4-CoA. OPC4-CoA + FAD <=> trans-2-Enoyl-OPC4-CoA + FADH2 (R07896, EC 1.3.3.6). Catalysed by acyl-CoA oxidase: BJL86_0510.
* 3-Oxo-OPC4-CoA <=> (+)-7-Isojasmonic acid CoA. (+)-7-Isojasmonic acid CoA + Acetyl-CoA <=> CoA + 3-Oxo-OPC4-CoA (R07899, EC 2.3.1.16). Catalysed by acetyl-CoA acyltransferase: BJL86_0726, BJL86_0734, BJL86_0315, BJL86_0335, BJL86_0383.
* Phosphoenolpyruvate <=> Oxaloacetate. Orthophosphate + Oxaloacetate <=> H2O + Phosphoenolpyruvate + CO2 (R00345, EC 4.1.1.31). Catalysed by phosphoenolpyruvate carboxylase: BJL86_0142.
* (2S)-Ethylmalonyl-CoA <=> (2R)-Ethylmalonyl-CoA (R09979, EC 5.1.99.1). Catalysed by methylmalonyl-CoA/ethylmalonyl-CoA epimerase: BJL86_1975.
* 2-Oxoglutarate <=> L-Glutamate. L-Glutamate + NADP+ + H2O <=> 2-Oxoglutarate + Ammonia + NADPH + H+ (R00248, EC 1.4.1.13, 1.4.1.3, 1.4.1.4). Catalysed by glutamate dehydrogenase (NAD(P)+): BJL86_3201; glutamate dehydrogenase (NADP+): BJL86_1517; glutamate synthase (NADPH) large chain: BJL86_0175; glutamate synthase (NADPH) small chain: BJL86_0176.
* D-Erythrose 4-phosphate + Glycerone phosphate <=> Sedoheptulose 1,7-bisphosphate. Sedoheptulose 1,7-bisphosphate <=> Glycerone phosphate + D-Erythrose 4-phosphate (R01829, EC 4.1.2.13). Catalysed by fructose-bisphosphate aldolase, class II: BJL86_2887.
* 5'-Methylthioadenosine <=> 5-Methylthio-D-ribose. 5'-Methylthioadenosine + H2O <=> Adenine + 5-Methylthio-D-ribose (R01401, EC 3.2.2.9). Catalysed by adenosylhomocysteine nucleosidase: BJL86_2389.
* 5'-Methylthioadenosine <=> S-Methyl-5-thio-D-ribose 1-phosphate. 5'-Methylthioadenosine + Orthophosphate <=> Adenine + S-Methyl-5-thio-D-ribose 1-phosphate (R01402, EC 2.4.2.28). Catalysed by purine-nucleoside/S-methyl-5'-thioadenosine phosphorylase / adenosine deaminase: BJL86_1386.
* Cobalt-sirohydrochlorin <=> Cobalt-factor III. Cobalt-sirohydrochlorin + S-Adenosyl-L-methionine <=> Cobalt-factor III + S-Adenosyl-L-homocysteine (R05808, EC 2.1.1.151). Catalysed by precorrin-2 C20-methyltransferase / precorrin-3B C17-methyltransferase: BJL86_1613.
* Cobalt-dihydro-precorrin 6 <=> Cobalt-precorrin 7. Cobalt-dihydro-precorrin 6 + S-Adenosyl-L-methionine <=> Cobalt-precorrin 7 + S-Adenosyl-L-homocysteine + CO2 (R07774, EC 2.1.1.196). Catalysed by precorrin-6B C5,15-methyltransferase / cobalt-precorrin-6B C5,C15-methyltransferase: BJL86_1616.
* Cobalt-precorrin 7 <=> Cobalt-precorrin 8. Cobalt-precorrin 7 + S-Adenosyl-L-methionine <=> Cobalt-precorrin 8 + S-Adenosyl-L-homocysteine (R07775, EC 2.1.1.289). Catalysed by precorrin-6B C5,15-methyltransferase / cobalt-precorrin-6B C5,C15-methyltransferase: BJL86_1616.
* Cobalt-precorrin 8 <=> Cobyrinate (R05814, EC 5.4.99.60). Catalysed by precorrin-8X/cobalt-precorrin-8 methylmutase: BJL86_1612.
* Cobyrinate <=> Cob(II)yrinate a,c diamide. Cobyrinate + 2 L-Glutamine + 2 ATP + 2 H2O <=> Cob(II)yrinate a,c diamide + 2 L-Glutamate + 2 ADP + 2 Orthophosphate (R05815, EC 6.3.5.11). Catalysed by cobyrinic acid a,c-diamide synthase: BJL86_1832.
* Geranylgeranyl diphosphate <=> Prephytoene diphosphate. 2 Geranylgeranyl diphosphate <=> Diphosphate + Prephytoene diphosphate (R02065, EC 2.5.1.32). Catalysed by 15-cis-phytoene synthase: BJL86_2524.
* Prephytoene diphosphate <=> 15-cis-Phytoene. Prephytoene diphosphate <=> Diphosphate + 15-cis-Phytoene (R04218, EC 2.5.1.32). Catalysed by 15-cis-phytoene synthase: BJL86_2524.
* Dolichyl phosphate D-mannose + [Protein]-L-serine <=> (Man)1 (Ser/Thr)1. Dolichyl phosphate D-mannose + [Protein]-L-serine <=> Dolichyl phosphate + G13027 (R07620, EC 2.4.1.109). Catalysed by dolichyl-phosphate-mannose-protein mannosyltransferase: BJL86_2234.
* 5-Oxopentanoate <=> Glutarate. 5-Oxopentanoate + NAD+ + H2O <=> Glutarate + NADH + H+ (R02401, EC 1.2.1.20). Catalysed by succinate-semialdehyde dehydrogenase / glutarate-semialdehyde dehydrogenase: BJL86_0115, BJL86_0184, BJL86_3195.
* Glutaryl-CoA <=> Crotonoyl-CoA. Glutaryl-CoA + Electron-transferring flavoprotein <=> Crotonoyl-CoA + Reduced electron-transferring flavoprotein + CO2 (R02488, EC 1.3.8.6). Catalysed by glutaryl-CoA dehydrogenase: BJL86_0432.
* D-Glycerate <=> 2-Phospho-D-glycerate. D-Glycerate + ATP <=> 2-Phospho-D-glycerate + ADP (R08572, EC 2.7.1.165). Catalysed by glycerate 2-kinase: BJL86_0169.
* Glycolate + Oxygen <=> Glyoxylate + Hydrogen peroxide (R00475, EC 1.1.3.15). Catalysed by glycolate dehydrogenase FAD-linked subunit: BJL86_0105.
* 3-Ketoglutaryl-[acp] methyl ester <=> 3-Hydroxyglutaryl-[acp] methyl ester. 3-Ketoglutaryl-[acp] methyl ester + NADPH + H+ <=> 3-Hydroxyglutaryl-[acp] methyl ester + NADP+ (R10116, EC 1.1.1.100). Catalysed by 3-oxoacyl-[acyl-carrier protein] reductase: BJL86_0721, BJL86_0929, BJL86_1972, BJL86_2993.
* 3-Ketopimeloyl-[acp] methyl ester <=> 3-Hydroxypimeloyl-[acp] methyl ester. 3-Ketopimeloyl-[acp] methyl ester + NADPH + H+ <=> 3-Hydroxypimeloyl-[acp] methyl ester + NADP+ (R10120, EC 1.1.1.100). Catalysed by 3-oxoacyl-[acyl-carrier protein] reductase: BJL86_0721, BJL86_0929, BJL86_1972, BJL86_2993.
* 2-Methoxy-6-all-trans-polyprenyl-1,4-benzoquinol <=> 5-Methoxy-2-methyl-3-(all-trans-polyprenyl)benzene-1,4-diol. S-Adenosyl-L-methionine + 2-Methoxy-6-all-trans-polyprenyl-1,4-benzoquinol <=> S-Adenosyl-L-homocysteine + 5-Methoxy-2-methyl-3-(all-trans-polyprenyl)benzene-1,4-diol (R09737, EC 2.1.1.201). Catalysed by demethylmenaquinone methyltransferase / 2-methoxy-6-polyprenyl-1,4-benzoquinol methylase: BJL86_2532.
* UDP-glucose <=> UDP-glucuronate. UDP-glucose + H2O + 2 NAD+ <=> UDP-glucuronate + 2 NADH + 2 H+ (R00286, EC 1.1.1.22). Catalysed by UDPglucose 6-dehydrogenase: BJL86_2947.
* 2-(1,2-Epoxy-1,2-dihydrophenyl)acetyl-CoA <=> 2-Oxepin-2(3H)-ylideneacetyl-CoA (R09837, EC 5.3.3.18). Catalysed by 2-(1,2-epoxy-1,2-dihydrophenyl)acetyl-CoA isomerase: BJL86_1913.
* 3-Oxo-5,6-dehydrosuberyl-CoA <=> 5-Carboxy-2-pentenoyl-CoA. 3-Oxo-5,6-dehydrosuberyl-CoA + CoA <=> 5-Carboxy-2-pentenoyl-CoA + Acetyl-CoA (R09839, EC 2.3.1.223). Catalysed by 2-(1,2-epoxy-1,2-dihydrophenyl)acetyl-CoA isomerase: BJL86_1913.
* 5-Carboxy-2-pentenoyl-CoA <=> (3S)-3-Hydroxyadipyl-CoA. 5-Carboxy-2-pentenoyl-CoA + H2O <=> (3S)-3-Hydroxyadipyl-CoA (R06942, EC 4.2.1.17). Catalysed by enoyl-CoA hydratase: BJL86_0807; 3-hydroxyacyl-CoA dehydrogenase / enoyl-CoA hydratase / 3-hydroxybutyryl-CoA epimerase: BJL86_0460, BJL86_0624, BJL86_0817.
* (3S)-3-Hydroxyadipyl-CoA <=> 3-Oxoadipyl-CoA. (3S)-3-Hydroxyadipyl-CoA + NAD+ <=> 3-Oxoadipyl-CoA + NADH + H+ (R06941, EC 1.1.1.157, 1.1.1.35). Catalysed by 3-hydroxybutyryl-CoA dehydrogenase: BJL86_0688, BJL86_2731; 3-hydroxyacyl-CoA dehydrogenase / enoyl-CoA hydratase / 3-hydroxybutyryl-CoA epimerase: BJL86_0460, BJL86_0624, BJL86_0817.
* 3-Oxoadipyl-CoA <=> Succinyl-CoA. Succinyl-CoA + Acetyl-CoA <=> CoA + 3-Oxoadipyl-CoA (R00829, EC 2.3.1.16). Catalysed by acetyl-CoA acyltransferase: BJL86_0726, BJL86_0734, BJL86_0315, BJL86_0335, BJL86_0383.
* D-Glyceraldehyde 3-phosphate + Pyruvate <=> 1-Deoxy-D-xylulose 5-phosphate. Pyruvate + D-Glyceraldehyde 3-phosphate <=> 1-Deoxy-D-xylulose 5-phosphate + CO2 (R05636, EC 2.2.1.7). Catalysed by 1-deoxy-D-xylulose-5-phosphate synthase: BJL86_1782.
* 4-(Cytidine 5'-diphospho)-2-C-methyl-D-erythritol <=> 2-Phospho-4-(cytidine 5'-diphospho)-2-C-methyl-D-erythritol. 4-(Cytidine 5'-diphospho)-2-C-methyl-D-erythritol + ATP <=> 2-Phospho-4-(cytidine 5'-diphospho)-2-C-methyl-D-erythritol + ADP (R05634, EC 2.7.1.148). Catalysed by 4-diphosphocytidyl-2-C-methyl-D-erythritol kinase: BJL86_2225.
* Pyruvate <=> L-Alanine. L-Alanine + 2-Oxoglutarate <=> Pyruvate + L-Glutamate (R00258, EC 2.6.1.2). Catalysed by alanine-synthesizing transaminase: BJL86_2700, BJL86_2938.
* (6Z,9Z,12Z,15Z,18Z,21Z)-Tetracosahexaenoyl-CoA => (2E,6Z,9Z,12Z,15Z,18Z,21Z)-Tetracosaheptaenoyl-CoA. (6Z,9Z,12Z,15Z,18Z,21Z)-Tetracosahexaenoyl-CoA + Oxygen <=> (2E,6Z,9Z,12Z,15Z,18Z,21Z)-Tetracosaheptaenoyl-CoA + Hydrogen peroxide (R07934, EC 1.3.3.6). Catalysed by acyl-CoA oxidase: BJL86_0510.
* (6Z,9Z,12Z,15Z,18Z)-Tetracosapentaenoyl-CoA => (2E,6Z,9Z,12Z,15Z,18Z)-Tetracosahexaenoyl-CoA. (6Z,9Z,12Z,15Z,18Z)-Tetracosapentaenoyl-CoA + Oxygen <=> (2E,6Z,9Z,12Z,15Z,18Z)-Tetracosahexaenoyl-CoA + Hydrogen peroxide (R07950, EC 1.3.3.6). Catalysed by acyl-CoA oxidase: BJL86_0510.
* Anthraniloyl-CoA <=> 2-Methylquinolin-4-ol. Anthraniloyl-CoA + 2 Malonyl-CoA <=> 2-Methylquinolin-4-ol + 3 CO2 + 3 CoA (R12049, EC 2.3.1.-). Catalysed by acyl carrier protein: BJL86_0972, BJL86_1284.
* Indoleglycerol phosphate <=> Indole. Indoleglycerol phosphate <=> Indole + D-Glyceraldehyde 3-phosphate (R02340, EC 4.2.1.20). Catalysed by tryptophan synthase alpha chain: BJL86_1440; tryptophan synthase beta chain: BJL86_1439.
* Acetate <=> Acetyl-CoA. ATP + Acetate + CoA <=> AMP + Diphosphate + Acetyl-CoA (R00235, EC 6.2.1.1). Catalysed by acetyl-CoA synthetase: BJL86_0531, BJL86_0766.
* D-Glucose 1-phosphate <=> UDP-glucose. UTP + D-Glucose 1-phosphate <=> Diphosphate + UDP-glucose (R00289, EC 2.7.7.9). Catalysed by UTP--glucose-1-phosphate uridylyltransferase: BJL86_2264.
* 5,10-Methylenetetrahydrofolate <=> 5-Methyltetrahydrofolate. 5-Methyltetrahydrofolate + NAD+ <=> 5,10-Methylenetetrahydrofolate + NADH + H+ (R07168, EC 1.5.1.54). Catalysed by methylenetetrahydrofolate reductase (NADH): BJL86_1367.
* 2-Oxo-3-hydroxy-4-phosphobutanoate <=> O-Phospho-4-hydroxy-L-threonine. O-Phospho-4-hydroxy-L-threonine + 2-Oxoglutarate <=> 2-Oxo-3-hydroxy-4-phosphobutanoate + L-Glutamate (R05085, EC 2.6.1.52). Catalysed by phosphoserine aminotransferase: BJL86_0858.
* Pyridoxine phosphate <=> Pyridoxal phosphate. Pyridoxine phosphate + Oxygen <=> Hydrogen peroxide + Pyridoxal phosphate (R00278, EC 1.4.3.5). Catalysed by pyridoxamine 5'-phosphate oxidase: BJL86_0859.
* Thiamin monophosphate <=> Thiamine. Thiamin monophosphate + H2O <=> Thiamine + Orthophosphate (R02135, EC 3.1.3.1, 3.1.3.100). Catalysed by alkaline phosphatase: BJL86_2870; ribosome biogenesis GTPase / thiamine phosphate phosphatase: BJL86_1038.
* 2-trans,6-trans-Farnesal <=> Farnesoic acid. 2-trans,6-trans-Farnesal + NAD+ + H2O <=> Farnesoic acid + NADH + H+ (R08146, EC 1.2.1.3). Catalysed by aldehyde dehydrogenase (NAD+): BJL86_0405, BJL86_0939, BJL86_2464.
* 5-Hydroxy-2-oxo-4-ureido-2,5-dihydro-1H-imidazole-5-carboxylate <=> (S)-Allantoin. 5-Hydroxy-2-oxo-4-ureido-2,5-dihydro-1H-imidazole-5-carboxylate <=> (S)-Allantoin + CO2 (R06604, EC 4.1.1.97). Catalysed by 2-oxo-4-hydroxy-4-carboxy-5-ureidoimidazoline decarboxylase: BJL86_0917.
* L-Threonine <=> 2-Oxobutanoate. L-Threonine <=> 2-Oxobutanoate + Ammonia (R00996, EC 4.3.1.19). Catalysed by threonine dehydratase: BJL86_1403.
* S-Adenosyl-L-homocysteine <=> S-Ribosyl-L-homocysteine. S-Adenosyl-L-homocysteine + H2O <=> S-Ribosyl-L-homocysteine + Adenine (R00194, EC 3.2.2.9). Catalysed by adenosylhomocysteine nucleosidase: BJL86_2389.
* Ammonia <=> L-Glutamine. ATP + L-Glutamate + Ammonia <=> ADP + Orthophosphate + L-Glutamine (R00253, EC 6.3.1.2). Catalysed by glutamine synthetase: BJL86_1308, BJL86_1325.
* (2R)-3-Sulfolactate <=> 3-Sulfopyruvate. (2R)-3-Sulfolactate + NAD+ <=> 3-Sulfopyruvate + NADH + H+ (R07136, EC 1.1.1.37). Catalysed by malate dehydrogenase: BJL86_1199.
* Propanoyl-CoA <=> Propenoyl-CoA. Propanoyl-CoA + Oxygen <=> Propenoyl-CoA + Hydrogen peroxide (R12356, EC 1.3.3.6). Catalysed by acyl-CoA oxidase: BJL86_0510.
* 3-Oxopropanoate <=> Acetyl-CoA. 3-Oxopropanoate + CoA + NAD+ <=> Acetyl-CoA + CO2 + NADH + H+ (R00705, EC 1.2.1.18, 1.2.1.27). Catalysed by malonate-semialdehyde dehydrogenase (acetylating) / methylmalonate-semialdehyde dehydrogenase: BJL86_2438.
* 3-Oxopropanoate <=> Acetyl-CoA. 3-Oxopropanoate + CoA + NADP+ <=> Acetyl-CoA + CO2 + NADPH + H+ (R00706, EC 1.2.1.18). Catalysed by malonate-semialdehyde dehydrogenase (acetylating) / methylmalonate-semialdehyde dehydrogenase: BJL86_2438.
* N-Acylsphingosine <=> Sphingosine. N-Acylsphingosine + H2O <=> Fatty acid + Sphingosine (R01494, EC 3.5.1.23). Catalysed by neutral ceramidase: BJL86_0188.
* L-Serine <=> Pyruvate. L-Serine <=> Pyruvate + Ammonia (R00220, EC 4.3.1.17, 4.3.1.19). Catalysed by L-serine dehydratase: BJL86_2119; threonine dehydratase: BJL86_1403.
* 3-Aminopropanal <=> beta-Alanine. 3-Aminopropanal + NAD+ + H2O <=> beta-Alanine + NADH + H+ (R00904, EC 1.2.1.3). Catalysed by aldehyde dehydrogenase (NAD+): BJL86_0405, BJL86_0939, BJL86_2464.
* 8-Amino-7-(carboxyamino)nonanoate <=> Dethiobiotin. 8-Amino-7-(carboxyamino)nonanoate + ATP <=> Dethiobiotin + ADP + Orthophosphate (R12934, EC 6.3.3.3). Catalysed by dethiobiotin synthetase: BJL86_1419.
* 1D-myo-Inositol 3-phosphate <=> myo-Inositol. 1D-myo-Inositol 3-phosphate + H2O <=> myo-Inositol + Orthophosphate (R01187, EC 3.1.3.25). Catalysed by myo-inositol-1(or 4)-monophosphatase: BJL86_1076, BJL86_1432, BJL86_1557.
* 1-Acyl-sn-glycerol 3-phosphate <=> Phosphatidate. Phosphatidate + CoA <=> 1-Acyl-sn-glycerol 3-phosphate + Acyl-CoA (R02241, EC 2.3.1.51). Catalysed by 1-acyl-sn-glycerol-3-phosphate acyltransferase: BJL86_0092, BJL86_1360.
* 1,2-Diacyl-sn-glycerol <=> Triacylglycerol. Triacylglycerol + CoA <=> 1,2-Diacyl-sn-glycerol + Acyl-CoA (R02251, EC 2.3.1.20). Catalysed by wax synthase / diacylglycerol O-acyltransferase: BJL86_1036, BJL86_1244; diacylglycerol O-acyltransferase / trehalose O-mycolyltransferase / mycolyltransferase Ag85: BJL86_0228.
* 2,5-Dioxopentanoate <=> 2-Oxoglutarate. 2,5-Dioxopentanoate + NADP+ + H2O <=> 2-Oxoglutarate + NADPH + H+ (R00264, EC 1.2.1.3). Catalysed by aldehyde dehydrogenase (NAD+): BJL86_0405, BJL86_0939, BJL86_2464.
* (S)-1-Pyrroline-5-carboxylate <=> L-Proline. L-Proline + NAD+ <=> (S)-1-Pyrroline-5-carboxylate + NADH + H+ (R01248, EC 1.5.1.2). Catalysed by pyrroline-5-carboxylate reductase: BJL86_2682.
* delta-Carotene <=> alpha-Carotene (R06962, EC 5.5.1.19). Catalysed by lycopene beta-cyclase: BJL86_1679.
* 3-(Methylthio)propanoyl-CoA <=> 3-(Methylthio)acryloyl-CoA. 3-(Methylthio)propanoyl-CoA + Acceptor <=> 3-(Methylthio)acryloyl-CoA + Reduced acceptor (R11130, EC 1.3.99.41). Catalysed by 3-(methylsulfanyl)propanoyl-CoA dehydrogenase: BJL86_2817.
* 1-Acylglycerol <=> Glycerol. 1-Acylglycerol + H2O <=> Glycerol + Fatty acid (R01351, EC 3.1.1.23). Catalysed by acylglycerol lipase: BJL86_0770.
* 3,4-Dihydroxyphthalate <=> 3,4-Dihydroxybenzoate. 3,4-Dihydroxyphthalate <=> 3,4-Dihydroxybenzoate + CO2 (R01634, EC 4.1.1.69). Catalysed by 3,4-dihydroxyphthalate decarboxylase: BJL86_0354.
* Phosphatidate <=> CDP-diacylglycerol. CTP + Phosphatidate <=> Diphosphate + CDP-diacylglycerol (R01799, EC 2.7.7.41). Catalysed by phosphatidate cytidylyltransferase: BJL86_1303, BJL86_1845.
* L-Arogenate <=> L-Phenylalanine. L-Arogenate <=> L-Phenylalanine + H2O + CO2 (R00691, EC 4.2.1.51). Catalysed by prephenate dehydratase: BJL86_0214.
* Hexadecanoic acid <=> Palmitoyl-CoA. ATP + Hexadecanoic acid + CoA <=> AMP + Palmitoyl-CoA + Diphosphate (R01280, EC 6.2.1.3). Catalysed by long-chain-fatty-acid---CoA ligase: BJL86_1357, BJL86_2440, BJL86_2675, BJL86_2922, BJL86_3096.
* D-Ribose 5-phosphate <=> 5-Phospho-alpha-D-ribose 1-diphosphate. ATP + D-Ribose 5-phosphate <=> AMP + 5-Phospho-alpha-D-ribose 1-diphosphate (R01049, EC 2.7.6.1). Catalysed by ribose-phosphate pyrophosphokinase: BJL86_2199.
* D-Ribose 5-phosphate + D-Glyceraldehyde 3-phosphate + L-Glutamine <=> Pyridoxal phosphate. D-Ribose 5-phosphate + D-Glyceraldehyde 3-phosphate + L-Glutamine <=> Pyridoxal phosphate + L-Glutamate + 3 H2O + Orthophosphate (R10089, EC 4.3.3.6). Catalysed by pyridoxal 5'-phosphate synthase pdxS subunit: BJL86_1758; pyridoxal 5'-phosphate synthase pdxT subunit: BJL86_1756.
* 2-Oxoadipate <=> Glutaryl-CoA. 2-Oxoadipate + CoA + NAD+ <=> Glutaryl-CoA + CO2 + NADH + H+ (R01933, EC 1.2.1.-). Catalysed by dihydrolipoyl dehydrogenase: BJL86_2760.
* Malonyl-[acyl-carrier protein] + Hexadecanoyl-[acp] <=> 3-Oxostearoyl-[acp]. Hexadecanoyl-[acp] + Malonyl-[acyl-carrier protein] <=> 3-Oxostearoyl-[acp] + Acyl-carrier protein + CO2 (R07762, EC 2.3.1.-). Catalysed by fatty acid synthase, bacteria type: BJL86_1142.
* 3-Oxostearoyl-[acp] <=> (3R)-3-Hydroxyoctadecanoyl-[acyl-carrier protein]. 3-Oxostearoyl-[acp] + NADPH + H+ <=> (3R)-3-Hydroxyoctadecanoyl-[acyl-carrier protein] + NADP+ (R07763, EC 1.1.1.100, 2.3.1.-). Catalysed by 3-oxoacyl-[acyl-carrier protein] reductase: BJL86_0721, BJL86_0929, BJL86_1972, BJL86_2993; fatty acid synthase, bacteria type: BJL86_1142.
* (3R)-3-Hydroxyoctadecanoyl-[acyl-carrier protein] <=> (2E)-Octadecenoyl-[acp]. (3R)-3-Hydroxyoctadecanoyl-[acyl-carrier protein] <=> (2E)-Octadecenoyl-[acp] + H2O (R07764, EC 2.3.1.-). Catalysed by fatty acid synthase, bacteria type: BJL86_1142.
* (2E)-Octadecenoyl-[acp] <=> Octadecanoyl-[acyl-carrier protein]. (2E)-Octadecenoyl-[acp] + NADH + H+ <=> Octadecanoyl-[acyl-carrier protein] + NAD+ (R07765, EC 2.3.1.-). Catalysed by fatty acid synthase, bacteria type: BJL86_1142.
* CoA <=> Acyl-carrier protein. CoA + Apo-[acyl-carrier protein] <=> Adenosine 3',5'-bisphosphate + Acyl-carrier protein (R01625, EC 2.7.8.7). Catalysed by holo-[acyl-carrier protein] synthase: BJL86_1143; enterobactin synthetase component D / holo-[acyl-carrier protein] synthase: BJL86_1819.
* Acyl-carrier protein <=> Pantetheine 4'-phosphate. Acyl-carrier protein + H2O <=> Pantetheine 4'-phosphate + Apo-[acyl-carrier protein] (R01623, EC 3.1.4.14). Catalysed by [acyl-carrier-protein] phosphodiesterase: BJL86_1820.
* Hexadecanoyl-[acp] <=> Palmitoyl-CoA. Hexadecanoyl-[acp] + CoA <=> Palmitoyl-CoA + Acyl-carrier protein (R10700, EC 2.3.1.-). Catalysed by fatty acid synthase, bacteria type: BJL86_1142.
* Acetoacetyl-CoA <=> Acetoacetate. Succinyl-CoA + Acetoacetate <=> Succinate + Acetoacetyl-CoA (R00410, EC 2.8.3.5). Catalysed by 3-oxoacid CoA-transferase subunit A: BJL86_1194; 3-oxoacid CoA-transferase subunit B: BJL86_1193.
* Acetoacetyl-CoA <=> Acetoacetate. ATP + Acetoacetate + CoA <=> AMP + Diphosphate + Acetoacetyl-CoA (R01357, EC 6.2.1.16). Catalysed by acetoacetyl-CoA synthetase: BJL86_2288.
* Acetoacetyl-CoA <=> (S)-3-Hydroxybutanoyl-CoA. (S)-3-Hydroxybutanoyl-CoA + NADP+ <=> Acetoacetyl-CoA + NADPH + H+ (R01976, EC 1.1.1.157). Catalysed by 3-hydroxybutyryl-CoA dehydrogenase: BJL86_0688, BJL86_2731.
* (S)-3-Hydroxybutanoyl-CoA <=> (R)-3-Hydroxybutanoyl-CoA (R03276, EC 5.1.2.3). Catalysed by 3-hydroxyacyl-CoA dehydrogenase / enoyl-CoA hydratase / 3-hydroxybutyryl-CoA epimerase: BJL86_0460, BJL86_0624, BJL86_0817.
* 3-Oxopropanoate <=> beta-Alanine. beta-Alanine + 2-Oxoglutarate <=> 3-Oxopropanoate + L-Glutamate (R00908, EC 2.6.1.19, 2.6.1.55). Catalysed by 4-aminobutyrate aminotransferase: BJL86_3197; taurine---2-oxoglutarate transaminase: BJL86_0487.
* Propanoyl-CoA <=> Propanoyl phosphate. Propanoyl-CoA + Orthophosphate <=> Propanoyl phosphate + CoA (R00921, EC 2.3.1.8). Catalysed by phosphate acetyltransferase: BJL86_2855.
* Propanoyl-CoA <=> 2-Methylacetoacetyl-CoA. Propanoyl-CoA + Acetyl-CoA <=> CoA + 2-Methylacetoacetyl-CoA (R00927, EC 2.3.1.16). Catalysed by acetyl-CoA acyltransferase: BJL86_0726, BJL86_0734, BJL86_0315, BJL86_0335, BJL86_0383.
* Fumarate <=> L-Aspartate. L-Aspartate <=> Fumarate + Ammonia (R00490, EC 4.3.1.1). Catalysed by aspartate ammonia-lyase: BJL86_3157.
* L-Glutamate <=> L-Glutamine. L-Glutamine + H2O <=> L-Glutamate + Ammonia (R00256, EC 3.5.1.2, 6.3.5.5). Catalysed by glutaminase: BJL86_1274; carbamoyl-phosphate synthase large subunit: BJL86_1723; carbamoyl-phosphate synthase small subunit: BJL86_1724; phosphoribosylformylglycinamidine synthase subunit PurQ / glutaminase: BJL86_0777.
* L-Glutamate <=> D-Glutamate (R00260, EC 5.1.1.3). Catalysed by glutamate racemase: BJL86_1124.
* 2-Oxoglutarate <=> L-Glutamate. 2 L-Glutamate + NADP+ <=> L-Glutamine + 2-Oxoglutarate + NADPH + H+ (R00114, EC 1.4.1.13). Catalysed by glutamate synthase (NADPH) large chain: BJL86_0175; glutamate synthase (NADPH) small chain: BJL86_0176.
* 2-Oxoglutarate <=> L-Glutamate. L-Glutamate + NAD+ + H2O <=> 2-Oxoglutarate + Ammonia + NADH + H+ (R00243, EC 1.4.1.3). Catalysed by glutamate dehydrogenase (NAD(P)+): BJL86_3201.
* Glyoxylate <=> Glycolate. Glycolate + Acceptor <=> Glyoxylate + Reduced acceptor (R00476, EC 1.1.99.14). Catalysed by glycolate dehydrogenase FAD-linked subunit: BJL86_0105.
* L-Aspartate <=> D-Aspartate (R00491, EC 5.1.1.13). Catalysed by aspartate racemase: BJL86_3327.
* (S)-Lactate <=> Acetate. (S)-Lactate + Oxygen <=> Acetate + CO2 + H2O (R00319, EC 1.13.12.4). Catalysed by lactate 2-monooxygenase: BJL86_0920.
* Acetate <=> Acetyl adenylate. ATP + Acetate <=> Diphosphate + Acetyl adenylate (R00316, EC 6.2.1.1). Catalysed by acetyl-CoA synthetase: BJL86_0531, BJL86_0766.
* Acetyl adenylate <=> Acetyl-CoA. Acetyl adenylate + CoA <=> AMP + Acetyl-CoA (R00236, EC 6.2.1.1). Catalysed by acetyl-CoA synthetase: BJL86_0531, BJL86_0766.
* Acetaldehyde <=> Acetate. Acetaldehyde + NAD+ + H2O <=> Acetate + NADH + H+ (R00710, EC 1.2.1.3). Catalysed by aldehyde dehydrogenase (NAD+): BJL86_0405, BJL86_0939, BJL86_2464.
* Acetaldehyde <=> Acetate. Acetaldehyde + NADP+ + H2O <=> Acetate + NADPH + H+ (R00711, EC 1.2.1.-). Catalysed by aldehyde dehydrogenase: BJL86_0833.
* (R)-Lactate <=> Methylglyoxal. (R)-Lactate <=> Methylglyoxal + H2O (R09796, EC 4.2.1.130). Catalysed by D-lactate dehydratase / protein deglycase: BJL86_0430.
* Acetyl phosphate <=> Acetate. Acetyl phosphate + H2O <=> Acetate + Orthophosphate (R00317, EC 3.6.1.7). Catalysed by acylphosphatase: BJL86_1874.
* Pyruvate <=> L-Cysteine. L-Cysteine + H2O <=> Hydrogen sulfide + Pyruvate + Ammonia (R00782, EC 4.4.1.13). Catalysed by cysteine-S-conjugate beta-lyase: BJL86_0835.
* L-Cystine <=> Thiocysteine. L-Cystine + H2O <=> Pyruvate + Ammonia + Thiocysteine (R02408, EC 4.4.1.13). Catalysed by cysteine-S-conjugate beta-lyase: BJL86_0835.
* D-Alanine <=> D-Alanyl-D-alanine. ATP + 2 D-Alanine <=> ADP + Orthophosphate + D-Alanyl-D-alanine (R01150, EC 6.3.2.4). Catalysed by D-alanine-D-alanine ligase: BJL86_1919.
* Pyruvate <=> Mercaptopyruvate. Mercaptopyruvate + Thioredoxin <=> Hydrogen sulfide + Pyruvate + Thioredoxin disulfide (R03105, EC 2.8.1.2). Catalysed by thiosulfate/3-mercaptopyruvate sulfurtransferase: BJL86_0789, BJL86_2905.
* Pyruvate <=> Acetate. Pyruvate + Ubiquinone + H2O <=> Acetate + Ubiquinol + CO2 (R03145, EC 1.2.5.1). Catalysed by pyruvate dehydrogenase (quinone): BJL86_2395.
* L-Cysteine + [Enzyme]-cysteine <=> [Enzyme]-S-sulfanylcysteine. [Enzyme]-cysteine + L-Cysteine <=> [Enzyme]-S-sulfanylcysteine + L-Alanine (R07460, EC 2.8.1.7). Catalysed by cysteine desulfurase: BJL86_1965.
* Taurine <=> Sulfoacetaldehyde. Taurine + 2-Oxoglutarate <=> Sulfoacetaldehyde + L-Glutamate (R01684, EC 2.6.1.55). Catalysed by taurine---2-oxoglutarate transaminase: BJL86_0487.
* Phosphoenolpyruvate <=> Pyruvate. Nucleoside triphosphate + Pyruvate <=> NDP + Phosphoenolpyruvate (R02320, EC 2.7.1.40). Catalysed by pyruvate kinase: BJL86_1442.
* Phosphoenolpyruvate <=> Enolpyruvoyl-2-diphospho-5'-guanosine. Phosphoenolpyruvate + GTP <=> Enolpyruvoyl-2-diphospho-5'-guanosine + Diphosphate (R12646, EC 2.7.7.105). Catalysed by 2-phospho-L-lactate/phosphoenolpyruvate guanylyltransferase: BJL86_1921.
* Enolpyruvoyl-2-diphospho-5'-guanosine <=> Dehydro coenzyme F420-0. Enolpyruvoyl-2-diphospho-5'-guanosine + 7,8-Didemethyl-8-hydroxy-5-deazariboflavin <=> GMP + Dehydro coenzyme F420-0 (R12648, EC 2.7.8.28). Catalysed by LPPG:FO 2-phospho-L-lactate transferase: BJL86_1020.
* Dehydro coenzyme F420-0 <=> Coenzyme F420-0. Coenzyme F420-0 + FMN <=> Dehydro coenzyme F420-0 + Reduced FMN (R12720, EC 1.3.8.17). Catalysed by dehydro coenzyme F420 reductase / coenzyme F420-0:L-glutamate ligase / coenzyme F420-1:gamma-L-glutamate ligase: BJL86_1019.
* 2-Oxoglutarate <=> Succinyl-CoA. 2-Oxoglutarate + CoA + NAD+ <=> Succinyl-CoA + CO2 + NADH + H+ (R08549, EC 1.2.1.105). Catalysed by dihydrolipoyl dehydrogenase: BJL86_2760; multifunctional 2-oxoglutarate metabolism enzyme: BJL86_2014.
* D-Glutamate <=> D-Glutamine. D-Glutamine + H2O <=> D-Glutamate + Ammonia (R01579, EC 3.5.1.2). Catalysed by glutaminase: BJL86_1274; phosphoribosylformylglycinamidine synthase subunit PurQ / glutaminase: BJL86_0777.
* Lanosterol <=> 4,4-Dimethyl-5alpha-cholesta-8,14,24-trien-3beta-ol. Lanosterol + 6 Reduced ferredoxin + 6 H+ + 3 Oxygen <=> 4,4-Dimethyl-5alpha-cholesta-8,14,24-trien-3beta-ol + Formate + 6 Oxidized ferredoxin + 4 H2O (R12323, EC 1.14.15.36). Catalysed by sterol 14alpha-demethylase: BJL86_2462.
* 2-Hydroxy-2,4-pentadienoate <=> 2-Hydroxy-6-oxonona-2,4-diene-1,9-dioate. 2-Hydroxy-2,4-pentadienoate + Succinate <=> 2-Hydroxy-6-oxonona-2,4-diene-1,9-dioate + H2O (R02603, EC 3.7.1.14). Catalysed by 2-hydroxy-6-oxonona-2,4-dienedioate hydrolase: BJL86_0368.
* 2-Methylpropanoyl-CoA <=> 2-Methylprop-2-enoyl-CoA. 2-Methylpropanoyl-CoA + Acceptor <=> 2-Methylprop-2-enoyl-CoA + Reduced acceptor (R02661, EC 1.3.8.5, 1.3.8.7). Catalysed by acyl-CoA dehydrogenase: BJL86_0312, BJL86_0380, BJL86_0891, BJL86_1074, BJL86_2430, BJL86_2518, BJL86_2577; short-chain 2-methylacyl-CoA dehydrogenase: BJL86_2295.
* 2-Methylprop-2-enoyl-CoA <=> (S)-3-Hydroxyisobutyryl-CoA. 2-Methylprop-2-enoyl-CoA + H2O <=> (S)-3-Hydroxyisobutyryl-CoA (R04224, EC 4.2.1.17). Catalysed by enoyl-CoA hydratase: BJL86_0807; 3-hydroxyacyl-CoA dehydrogenase / enoyl-CoA hydratase / 3-hydroxybutyryl-CoA epimerase: BJL86_0460, BJL86_0624, BJL86_0817.
* (S)-3-Hydroxyisobutyrate <=> (S)-Methylmalonate semialdehyde. (S)-3-Hydroxyisobutyrate + NAD+ <=> (S)-Methylmalonate semialdehyde + NADH + H+ (R05066, EC 1.1.1.31). Catalysed by 3-hydroxyisobutyrate dehydrogenase: BJL86_2436.
* (S)-Methylmalonate semialdehyde <=> Propanoyl-CoA. (S)-Methylmalonate semialdehyde + CoA + NAD+ <=> Propanoyl-CoA + CO2 + NADH + H+ (R00935, EC 1.2.1.27). Catalysed by malonate-semialdehyde dehydrogenase (acetylating) / methylmalonate-semialdehyde dehydrogenase: BJL86_2438.
* (S)-Methylmalonate semialdehyde <=> Methylmalonate. (S)-Methylmalonate semialdehyde + NAD+ + H2O <=> Methylmalonate + NADH + H+ (R03869, EC 1.2.1.3). Catalysed by aldehyde dehydrogenase (NAD+): BJL86_0405, BJL86_0939, BJL86_2464.
* 2-Phenylacetamide <=> Phenylacetic acid. 2-Phenylacetamide + H2O <=> Phenylacetic acid + Ammonia (R02540, EC 3.5.1.4). Catalysed by amidase: BJL86_0609, BJL86_3130.
* Mandelonitrile <=> Prunasin. Prunasin + H2O <=> Mandelonitrile + D-Glucose (R02558, EC 3.2.1.21). Catalysed by beta-glucosidase: BJL86_1319, BJL86_1902.
* Prunasin <=> Amygdalin. Prunasin + D-Glucose <=> Amygdalin + H2O (R02985, EC 3.2.1.21). Catalysed by beta-glucosidase: BJL86_1319, BJL86_1902.
* Quercetin <=> Isoquercitrin. Isoquercitrin + H2O <=> Quercetin + beta-D-Glucose (R13065, EC 3.2.1.21). Catalysed by beta-glucosidase: BJL86_1319, BJL86_1902.
* Itaconate <=> Itaconyl-CoA. ATP + Itaconate + CoA <=> ADP + Orthophosphate + Itaconyl-CoA (R02404, EC 6.2.1.5). Catalysed by succinyl-CoA synthetase alpha subunit: BJL86_2305; succinyl-CoA synthetase beta subunit: BJL86_2306.
* D-Fructose 6-phosphate <=> D-Fructose 1,6-bisphosphate. Diphosphate + D-Fructose 6-phosphate <=> Orthophosphate + D-Fructose 1,6-bisphosphate (R00764, EC 2.7.1.90). Catalysed by ATP-dependent phosphofructokinase / diphosphate-dependent phosphofructokinase: BJL86_1955.
* GTP <=> Guanosine 3'-diphosphate 5'-triphosphate. ATP + GTP <=> AMP + Guanosine 3'-diphosphate 5'-triphosphate (R00429, EC 2.7.6.5). Catalysed by GTP diphosphokinase / guanosine-3',5'-bis(diphosphate) 3'-diphosphatase: BJL86_1747; GTP pyrophosphokinase: BJL86_3128.
* Guanosine 3'-diphosphate 5'-triphosphate <=> Guanosine 3',5'-bis(diphosphate). Guanosine 3'-diphosphate 5'-triphosphate + H2O <=> Guanosine 3',5'-bis(diphosphate) + Orthophosphate (R03409, EC 3.6.1.11, 3.6.1.40). Catalysed by exopolyphosphatase / guanosine-5'-triphosphate,3'-diphosphate pyrophosphatase: BJL86_2169, BJL86_2684.
* Guanosine 3',5'-bis(diphosphate) <=> GDP. Guanosine 3',5'-bis(diphosphate) + H2O <=> GDP + Diphosphate (R00336, EC 3.1.7.2). Catalysed by GTP diphosphokinase / guanosine-3',5'-bis(diphosphate) 3'-diphosphatase: BJL86_1747.
* GDP <=> GTP. GTP + Pyruvate <=> GDP + Phosphoenolpyruvate (R00430, EC 2.7.1.40). Catalysed by pyruvate kinase: BJL86_1442.
* GTP <=> 3',5'-Cyclic GMP. GTP <=> 3',5'-Cyclic GMP + Diphosphate (R00434, EC 4.6.1.1). Catalysed by adenylate cyclase: BJL86_0581.
* Guanine <=> GMP. GMP + Diphosphate <=> Guanine + 5-Phospho-alpha-D-ribose 1-diphosphate (R01229, EC 2.4.2.8). Catalysed by hypoxanthine phosphoribosyltransferase: BJL86_0608.
